2-Oxocarboxylic acid metabolism - Ipomoea triloba (trilobed morning glory)
KEGG pathway itr01210
Organism: Ipomoea triloba (trilobed morning glory) (Eukaryotes > Plants > Eudicots > Morning-glory family)
Derived from the reference map by orthology, which does not show that the pathway is active here.
Class: Pathway map

Valine/isoleucine biosynthesis, pyruvate => valine / 2-oxobutanoate => isoleucine (module M00019, complete in this genome):
1. Pyruvate => (S)-2-Acetolactate. (S)-2-Acetolactate + CO2 <=> 2 Pyruvate (R00226, EC 2.2.1.6). Catalysed by acetolactate synthase I/II/III large subunit: 116006760, 116024994; acetolactate synthase I/III small subunit: 115996494, 116006046, 116024093.
2. (S)-2-Acetolactate <=> 3-Hydroxy-3-methyl-2-oxobutanoic acid (R05071, EC 1.1.1.86). Catalysed by ketol-acid reductoisomerase: 116010210, 116028266.
3. 3-Hydroxy-3-methyl-2-oxobutanoic acid => (R)-2,3-Dihydroxy-3-methylbutanoate. (R)-2,3-Dihydroxy-3-methylbutanoate + NADP+ <=> 3-Hydroxy-3-methyl-2-oxobutanoic acid + NADPH + H+ (R04440, EC 1.1.1.86). Catalysed by ketol-acid reductoisomerase: 116010210, 116028266.
- Alternative to steps 2-3: (S)-2-Acetolactate => (R)-2,3-Dihydroxy-3-methylbutanoate. (R)-2,3-Dihydroxy-3-methylbutanoate + NADP+ <=> (S)-2-Acetolactate + NADPH + H+ (R04439, EC 1.1.1.86). Catalysed by ketol-acid reductoisomerase: 116010210, 116028266.
4. (R)-2,3-Dihydroxy-3-methylbutanoate => 3-Methyl-2-oxobutanoic acid. (R)-2,3-Dihydroxy-3-methylbutanoate <=> 3-Methyl-2-oxobutanoic acid + H2O (R04441, EC 4.2.1.9). Catalysed by dihydroxy-acid dehydratase: 116031778.
5. 3-Methyl-2-oxobutanoic acid <=> L-Valine. L-Valine + 2-Oxoglutarate <=> 3-Methyl-2-oxobutanoic acid + L-Glutamate (R01214, EC 2.6.1.42). Catalysed by branched-chain amino acid aminotransferase: 115999636, 116014361, 116022427, 116023117.
6. New starting compound: 2-Oxobutanoate => (S)-2-Aceto-2-hydroxybutanoate. Pyruvate + 2-Oxobutanoate <=> (S)-2-Aceto-2-hydroxybutanoate + CO2 (R08648, EC 2.2.1.6). Catalysed by acetolactate synthase I/II/III large subunit: 116006760, 116024994; acetolactate synthase I/III small subunit: 115996494, 116006046, 116024093.
7. (S)-2-Aceto-2-hydroxybutanoate <=> (R)-3-Hydroxy-3-methyl-2-oxopentanoate (R05069, EC 1.1.1.86). Catalysed by ketol-acid reductoisomerase: 116010210, 116028266.
8. (R)-3-Hydroxy-3-methyl-2-oxopentanoate => (R)-2,3-Dihydroxy-3-methylpentanoate. (R)-2,3-Dihydroxy-3-methylpentanoate + NADP+ <=> (R)-3-Hydroxy-3-methyl-2-oxopentanoate + NADPH + H+ (R05068, EC 1.1.1.86). Catalysed by ketol-acid reductoisomerase: 116010210, 116028266.
9. (R)-2,3-Dihydroxy-3-methylpentanoate => (S)-3-Methyl-2-oxopentanoic acid. (R)-2,3-Dihydroxy-3-methylpentanoate <=> (S)-3-Methyl-2-oxopentanoic acid + H2O (R05070, EC 4.2.1.9). Catalysed by dihydroxy-acid dehydratase: 116031778.
10. (S)-3-Methyl-2-oxopentanoic acid <=> L-Isoleucine. L-Isoleucine + 2-Oxoglutarate <=> (S)-3-Methyl-2-oxopentanoic acid + L-Glutamate (R02199, EC 2.6.1.42). Catalysed by branched-chain amino acid aminotransferase: 115999636, 116014361, 116022427, 116023117.

Citrate cycle, first carbon oxidation, oxaloacetate => 2-oxoglutarate (module M00010, complete in this genome):
1. Oxaloacetate + Acetyl-CoA => Citrate. Citrate + CoA <=> Acetyl-CoA + H2O + Oxaloacetate (R00351, EC 2.3.3.1). Catalysed by citrate synthase: 115996374, 116011431, 116016694.
2. Citrate => Isocitrate. Citrate <=> cis-Aconitate + H2O (R01325, EC 4.2.1.3). Catalysed by aconitate hydratase: 115996856, 116003959. Then: Isocitrate <=> cis-Aconitate + H2O (R01900, EC 4.2.1.3). Catalysed by aconitate hydratase: 115996856, 116003959. Alternatively: Citrate <=> Isocitrate (R01324, EC 4.2.1.3). Catalysed by aconitate hydratase: 115996856, 116003959.
3. Isocitrate => 2-Oxoglutarate. Isocitrate + NADP+ <=> Oxalosuccinate + NADPH + H+ (R01899, EC 1.1.1.42). Catalysed by isocitrate dehydrogenase: 115999269, 116013622, 116020277, 116020613. Then: Oxalosuccinate <=> 2-Oxoglutarate + CO2 (R00268, EC 1.1.1.42). Catalysed by isocitrate dehydrogenase: 115999269, 116013622, 116020277, 116020613. Alternatively: Isocitrate + NADP+ <=> 2-Oxoglutarate + CO2 + NADPH + H+ (R00267, EC 1.1.1.42). Catalysed by isocitrate dehydrogenase: 115999269, 116013622, 116020277, 116020613. Alternatively: Isocitrate + NAD+ <=> 2-Oxoglutarate + CO2 + NADH + H+ (R00709, EC 1.1.1.41). Catalysed by isocitrate dehydrogenase (NAD+): 116001219, 116013559, 116022519, 116027265.

Ornithine biosynthesis, glutamate => ornithine (module M00028, complete in this genome):
1. L-Glutamate => N-Acetyl-L-glutamate. Acetyl-CoA + L-Glutamate <=> CoA + N-Acetyl-L-glutamate (R00259, EC 2.3.1.1). Catalysed by glutamate N-acetyltransferase / amino-acid N-acetyltransferase: 116031451; amino-acid N-acetyltransferase: 116011958, 116020966.
2. N-Acetyl-L-glutamate => N-Acetyl-L-glutamate 5-phosphate. ATP + N-Acetyl-L-glutamate <=> ADP + N-Acetyl-L-glutamate 5-phosphate (R02649, EC 2.7.2.8). Catalysed by acetylglutamate kinase: 116000332, 116020852.
3. N-Acetyl-L-glutamate 5-phosphate => N-Acetyl-L-glutamate 5-semialdehyde. N-Acetyl-L-glutamate 5-semialdehyde + Orthophosphate + NADP+ <=> N-Acetyl-L-glutamate 5-phosphate + NADPH + H+ (R03443, EC 1.2.1.38). Catalysed by N-acetyl-gamma-glutamyl-phosphate reductase: 116013866.
4. N-Acetyl-L-glutamate 5-semialdehyde => N-Acetylornithine. N-Acetylornithine + 2-Oxoglutarate <=> N-Acetyl-L-glutamate 5-semialdehyde + L-Glutamate (R02283, EC 2.6.1.11). Catalysed by acetylornithine aminotransferase: 116007287.
5. N-Acetylornithine => L-Ornithine. N-Acetylornithine + H2O <=> Acetate + L-Ornithine (R00669, EC 3.5.1.14, 3.5.1.16). Catalysed by acetylornithine deacetylase: 116003181; aminoacylase: 116011328, 116015563, 116016317, 116031944, 116032546. Alternatively: N-Acetylornithine + L-Glutamate <=> L-Ornithine + N-Acetyl-L-glutamate (R02282, EC 2.3.1.35). Catalysed by glutamate N-acetyltransferase / amino-acid N-acetyltransferase: 116031451.

Leucine biosynthesis, 2-oxoisovalerate => 2-oxoisocaproate (module M00432, complete in this genome):
1. 3-Methyl-2-oxobutanoic acid + Acetyl-CoA => alpha-Isopropylmalate. alpha-Isopropylmalate + CoA <=> Acetyl-CoA + 3-Methyl-2-oxobutanoic acid + H2O (R01213, EC 2.3.3.13). Catalysed by 2-isopropylmalate synthase: 115996862, 116004381.
2. alpha-Isopropylmalate => (2R,3S)-3-Isopropylmalate. alpha-Isopropylmalate <=> 2-Isopropylmaleate + H2O (R03968, EC 4.2.1.33). Catalysed by 3-isopropylmalate/(R)-2-methylmalate dehydratase large subunit: 116016774; 3-isopropylmalate/(R)-2-methylmalate dehydratase small subunit: 116002866, 116017623, 116022600. Then: (2R,3S)-3-Isopropylmalate <=> 2-Isopropylmaleate + H2O (R04001, EC 4.2.1.33). Catalysed by 3-isopropylmalate/(R)-2-methylmalate dehydratase large subunit: 116016774; 3-isopropylmalate/(R)-2-methylmalate dehydratase small subunit: 116002866, 116017623, 116022600.
3. (2R,3S)-3-Isopropylmalate => 4-Methyl-2-oxopentanoate. (2R,3S)-3-Isopropylmalate + NAD+ <=> (2S)-2-Isopropyl-3-oxosuccinate + NADH + H+ (R04426, EC 1.1.1.85). Catalysed by 3-isopropylmalate dehydrogenase: 116019752. Then: 4-Methyl-2-oxopentanoate + CO2 <=> (2S)-2-Isopropyl-3-oxosuccinate (R01652). Non-enzymatic.

Isoleucine biosynthesis, pyruvate => 2-oxobutanoate (module M00535, partly present):
1. Pyruvate => (R)-2-Methylmalate. Reaction R07399. No gene is listed for this step.
2. (R)-2-Methylmalate => 2-Methylmaleate. (R)-2-Methylmalate <=> 2-Methylmaleate + H2O (R03896, EC 4.2.1.35). Catalysed by 3-isopropylmalate/(R)-2-methylmalate dehydratase large subunit: 116016774; 3-isopropylmalate/(R)-2-methylmalate dehydratase small subunit: 116002866, 116017623, 116022600.
3. 2-Methylmaleate => D-erythro-3-Methylmalate. 2-Methylmaleate + H2O <=> D-erythro-3-Methylmalate (R03898, EC 4.2.1.35). Catalysed by 3-isopropylmalate/(R)-2-methylmalate dehydratase large subunit: 116016774; 3-isopropylmalate/(R)-2-methylmalate dehydratase small subunit: 116002866, 116017623, 116022600.
4. D-erythro-3-Methylmalate => 2-Oxobutanoate. 2-Oxobutanoate + CO2 + NADH + H+ <=> D-erythro-3-Methylmalate + NAD+ (R00994, EC 1.1.1.85). Catalysed by 3-isopropylmalate dehydrogenase: 116019752.

Further reactions:
- L-Aspartate => 4-Phospho-L-aspartate. ATP + L-Aspartate <=> ADP + 4-Phospho-L-aspartate (R00480, EC 2.7.2.4). Catalysed by aspartate kinase: 116019568, 116021681.
- 4-Phospho-L-aspartate => L-Aspartate 4-semialdehyde. L-Aspartate 4-semialdehyde + Orthophosphate + NADP+ <=> 4-Phospho-L-aspartate + NADPH + H+ (R02291, EC 1.2.1.11). Catalysed by aspartate-semialdehyde dehydrogenase: 115998041, 116025926.
- 2-Oxoglutarate <=> L-Glutamate. L-Alanine + 2-Oxoglutarate <=> Pyruvate + L-Glutamate (R00258, EC 2.6.1.2). Catalysed by alanine transaminase: 115996391; glutamate--glyoxylate aminotransferase: 116025572.
- Links 2-Oxoglutarate + L-Phenylalanine and L-Glutamate + Phenylpyruvate. L-Phenylalanine + 2-Oxoglutarate <=> Phenylpyruvate + L-Glutamate (R00694, EC 2.6.1.1). Catalysed by aspartate aminotransferase, chloroplastic: 116007293; aspartate aminotransferase, cytoplasmic: 116006504, 116013312; aspartate aminotransferase, mitochondrial: 116010029, 116017901, 116028800.
- Links 2-Oxoglutarate + L-Tyrosine and L-Glutamate + 3-(4-Hydroxyphenyl)pyruvate. L-Tyrosine + 2-Oxoglutarate <=> 3-(4-Hydroxyphenyl)pyruvate + L-Glutamate (R00734, EC 2.6.1.1). Catalysed by aspartate aminotransferase, chloroplastic: 116007293; aspartate aminotransferase, cytoplasmic: 116006504, 116013312; aspartate aminotransferase, mitochondrial: 116010029, 116017901, 116028800.
- 2-Oxoglutarate => Succinyl-CoA. 2-Oxoglutarate + CoA + NAD+ <=> Succinyl-CoA + CO2 + NADH + H+ (R08549, EC 1.2.1.105). Catalysed by 2-oxoglutarate dehydrogenase E1 component: 116001947, 116013989, 116019355; dihydrolipoyl dehydrogenase: 116001576, 116001578, 116002050, 116002052, 116002053, 116007436, 116028016, 116033581; 2-oxoglutarate dehydrogenase E2 component (dihydrolipoamide succinyltransferase): 116004842, 116022967.
- 2-Oxoadipate => Glutaryl-CoA. 2-Oxoadipate + CoA + NAD+ <=> Glutaryl-CoA + CO2 + NADH + H+ (R01933, EC 1.2.1.-). Catalysed by dihydrolipoyl dehydrogenase: 116001576, 116001578, 116002050, 116002052, 116002053, 116007436, 116028016, 116033581; 2-oxoglutarate dehydrogenase E2 component (dihydrolipoamide succinyltransferase): 116004842, 116022967.
- Pyruvate => Acetyl-CoA. Pyruvate + CoA + NAD+ <=> Acetyl-CoA + CO2 + NADH + H+ (R00209, EC 1.2.1.104). Catalysed by pyruvate dehydrogenase E1 component subunit alpha: 115996985, 116004898, 116025781; pyruvate dehydrogenase E1 component subunit beta: 115996500, 116009968, 116031563, 116032624; dihydrolipoyl dehydrogenase: 116001576, 116001578, 116002050, 116002052, 116002053, 116007436, 116028016, 116033581; pyruvate dehydrogenase E2 component (dihydrolipoyllysine-residue acetyltransferase): 115997378, 116010478, 116019526, 116021173, 116025875.
- 3-Methyl-2-oxobutanoic acid => 2-Methylpropanoyl-CoA. 3-Methyl-2-oxobutanoic acid + CoA + NAD+ <=> 2-Methylpropanoyl-CoA + CO2 + NADH + H+ (R01210, EC 1.2.1.25). Catalysed by 2-oxoisovalerate dehydrogenase E1 component subunit alpha: 116012752, 116028332; 2-oxoisovalerate dehydrogenase E1 component subunit beta: 116024021; dihydrolipoyl dehydrogenase: 116001576, 116001578, 116002050, 116002052, 116002053, 116007436, 116028016, 116033581; 2-oxoisovalerate dehydrogenase E2 component (dihydrolipoyl transacylase): 116017142.
- 2-Oxobutanoate <=> (S)-2-Aminobutanoate. (S)-2-Aminobutanoate + 2-Oxoglutarate <=> 2-Oxobutanoate + L-Glutamate (R10991, EC 2.6.1.42). Catalysed by branched-chain amino acid aminotransferase: 115999636, 116014361, 116022427, 116023117.
- 2-Oxobutanoate <=> (S)-2-Aminobutanoate. L-Alanine + 2-Oxobutanoate <=> Pyruvate + (S)-2-Aminobutanoate (R10992, EC 2.6.1.44). Catalysed by alanine-glyoxylate transaminase / (R)-3-amino-2-methylpropionate-pyruvate transaminase: 115998616, 116017305, 116020666.
- (S)-3-Methyl-2-oxopentanoic acid => (S)-2-Methylbutanoyl-CoA. (S)-3-Methyl-2-oxopentanoic acid + CoA + NAD+ <=> (S)-2-Methylbutanoyl-CoA + CO2 + NADH + H+ (R03171, EC 1.2.1.25). Catalysed by 2-oxoisovalerate dehydrogenase E1 component subunit alpha: 116012752, 116028332; 2-oxoisovalerate dehydrogenase E1 component subunit beta: 116024021; dihydrolipoyl dehydrogenase: 116001576, 116001578, 116002050, 116002052, 116002053, 116007436, 116028016, 116033581; 2-oxoisovalerate dehydrogenase E2 component (dihydrolipoyl transacylase): 116017142.
- Oxaloacetate <=> L-Aspartate. L-Aspartate + 2-Oxoglutarate <=> Oxaloacetate + L-Glutamate (R00355, EC 2.6.1.1). Catalysed by aspartate aminotransferase, chloroplastic: 116007293; aspartate aminotransferase, cytoplasmic: 116006504, 116013312; aspartate aminotransferase, mitochondrial: 116010029, 116017901, 116028800.
- alpha-Isopropylmalate => (2R,3S)-3-Isopropylmalate. (2R,3S)-3-Isopropylmalate <=> alpha-Isopropylmalate (R10170, EC 4.2.1.33). Catalysed by 3-isopropylmalate/(R)-2-methylmalate dehydratase large subunit: 116016774; 3-isopropylmalate/(R)-2-methylmalate dehydratase small subunit: 116002866, 116017623, 116022600.
- (2R,3S)-3-Isopropylmalate => 4-Methyl-2-oxopentanoate. (2R,3S)-3-Isopropylmalate + NAD+ <=> 4-Methyl-2-oxopentanoate + CO2 + NADH + H+ (R10052, EC 1.1.1.85). Catalysed by 3-isopropylmalate dehydrogenase: 116019752.
- 4-Methyl-2-oxopentanoate <=> L-Leucine. L-Leucine + 2-Oxoglutarate <=> 4-Methyl-2-oxopentanoate + L-Glutamate (R01090, EC 2.6.1.42). Catalysed by branched-chain amino acid aminotransferase: 115999636, 116014361, 116022427, 116023117.
- 4-Methyl-2-oxopentanoate => 3-Methylbutanoyl-CoA. 4-Methyl-2-oxopentanoate + CoA + NAD+ <=> 3-Methylbutanoyl-CoA + CO2 + NADH + H+ (R01651, EC 1.2.1.25). Catalysed by 2-oxoisovalerate dehydrogenase E1 component subunit alpha: 116012752, 116028332; 2-oxoisovalerate dehydrogenase E1 component subunit beta: 116024021; dihydrolipoyl dehydrogenase: 116001576, 116001578, 116002050, 116002052, 116002053, 116007436, 116028016, 116033581; 2-oxoisovalerate dehydrogenase E2 component (dihydrolipoyl transacylase): 116017142.
- L-Alanine <=> Pyruvate. L-Alanine + Glyoxylate <=> Pyruvate + Glycine (R00369, EC 2.6.1.44). Catalysed by alanine-glyoxylate transaminase / (R)-3-amino-2-methylpropionate-pyruvate transaminase: 115998616, 116017305, 116020666; alanine-glyoxylate transaminase / serine-glyoxylate transaminase / serine-pyruvate transaminase: 116024740; glutamate--glyoxylate aminotransferase: 116025572.
- Indolylmethylthiohydroximate => Indolylmethyl-desulfoglucosinolate. Indolylmethylthiohydroximate + UDP-glucose <=> Indolylmethyl-desulfoglucosinolate + UDP (R08164, EC 2.4.1.195). Catalysed by N-hydroxythioamide S-beta-glucosyltransferase: 116026620.
- 2-(2'-Methylthio)ethylmalic acid <=> 3-(2'-Methylthio)ethylmalic acid (R08620, EC 4.2.1.170). Catalysed by 3-isopropylmalate/(R)-2-methylmalate dehydratase large subunit: 116016774.
- Links 2-Oxo-5-methylthiopentanoic acid and Homomethionine. 2-Oxo-5-methylthiopentanoic acid + L-Amino acid <=> Homomethionine + 2-Oxo acid (R08622, EC 2.6.1.-). Catalysed by branched-chain amino acid aminotransferase: 115999636, 116014361, 116022427, 116023117.
- 4-Methylthiobutylthiohydroximate => 3-Methylthiopropyl-desulfoglucosinolate. 4-Methylthiobutylthiohydroximate + UDP-glucose <=> 3-Methylthiopropyl-desulfoglucosinolate + UDP (R08668, EC 2.4.1.195). Catalysed by N-hydroxythioamide S-beta-glucosyltransferase: 116026620.
- 2-(3'-Methylthio)propylmalic acid <=> 3-(3'-Methylthio)propylmalic acid (R08624, EC 4.2.1.170). Catalysed by 3-isopropylmalate/(R)-2-methylmalate dehydratase large subunit: 116016774.
- Links 2-Oxo-6-methylthiohexanoic acid and Dihomomethionine. 2-Oxo-6-methylthiohexanoic acid + L-Amino acid <=> Dihomomethionine + 2-Oxo acid (R08626, EC 2.6.1.-). Catalysed by branched-chain amino acid aminotransferase: 115999636, 116014361, 116022427, 116023117.
- 2-(4'-Methylthio)butylmalic acid <=> 3-(4'-Methylthio)butylmalic acid (R08628, EC 4.2.1.170). Catalysed by 3-isopropylmalate/(R)-2-methylmalate dehydratase large subunit: 116016774.
- 2-(5'-Methylthio)pentylmalic acid <=> 3-(5'-Methylthio)pentylmalic acid (R08634, EC 4.2.1.170). Catalysed by 3-isopropylmalate/(R)-2-methylmalate dehydratase large subunit: 116016774.
- 2-(6'-Methylthio)hexylmalic acid <=> 3-(6'-Methylthio)hexylmalic acid (R08641, EC 4.2.1.170). Catalysed by 3-isopropylmalate/(R)-2-methylmalate dehydratase large subunit: 116016774.
- 2-(7'-Methylthio)heptylmalic acid <=> 3-(7'-Methylthio)heptylmalic acid (R08645, EC 4.2.1.170). Catalysed by 3-isopropylmalate/(R)-2-methylmalate dehydratase large subunit: 116016774.
- Phenylacetothiohydroximate => Benzyl-desulfoglucosinolate. UDP-glucose + Phenylacetothiohydroximate <=> UDP + Desulfoglucotropeolin (R03213, EC 2.4.1.195). Catalysed by N-hydroxythioamide S-beta-glucosyltransferase: 116026620.

Modules complete in this genome:
- Valine/isoleucine biosynthesis, pyruvate => valine / 2-oxobutanoate => isoleucine (M00019)
- Ornithine biosynthesis, glutamate => ornithine (M00028)
- Citrate cycle, first carbon oxidation, oxaloacetate => 2-oxoglutarate (M00010)
- Leucine biosynthesis, 2-oxoisovalerate => 2-oxoisocaproate (M00432)
- Pyruvate oxidation, pyruvate => acetyl-CoA (M00307)
